# Sulfur cycle - Pogona vitticeps (central bearded dragon)
KEGG pathway pvt01320
Organism: Pogona vitticeps (central bearded dragon) (Eukaryotes > Animals > Reptiles > Squamata)
Derived from the reference map by orthology, which does not show that the pathway is active here.
Class: Pathway map

[Reactions]
- Sulfate => Adenylyl sulfate. ATP + Sulfate <=> Diphosphate + Adenylyl sulfate (R00529, EC 2.7.7.4). Catalysed by 3'-phosphoadenosine 5'-phosphosulfate synthase: PAPSS1 (110080470), PAPSS2 (110083110).
- Adenylyl sulfate => 3'-Phosphoadenylyl sulfate. ATP + Adenylyl sulfate <=> ADP + 3'-Phosphoadenylyl sulfate (R00509, EC 2.7.1.25). Catalysed by 3'-phosphoadenosine 5'-phosphosulfate synthase: PAPSS1, PAPSS2.
